Metabolic pathways - Microbacterium sp. che218 (part 4 of 4)
KEGG pathway micm01100
Organism: Microbacterium sp. che218 (Prokaryotes > Bacteria > Actinomycetota > Microbacterium)
Derived from the reference map by orthology, which does not show that the pathway is active here.
Only part of this genome's gene assignments is listed here.

Further reactions:
- Dimethylallyl diphosphate <=> tRNA containing 6-isopentenyladenosine. Dimethylallyl diphosphate + tRNA adenine <=> Diphosphate + tRNA containing 6-isopentenyladenosine (R01122, EC 2.5.1.75). Catalysed by tRNA dimethylallyltransferase: miaA (CHE218_10060).
- 3-Methyl-2-oxobutanoic acid <=> L-Valine. L-Valine + H2O + NAD+ <=> 3-Methyl-2-oxobutanoic acid + Ammonia + NADH + H+ (R01434, EC 1.4.1.9). Catalysed by leucine dehydrogenase: CHE218_32590.
- 3-Methyl-2-oxobutanoic acid <=> [Dihydrolipoyllysine-residue (2-methylpropanoyl)transferase] S-(2-methylpropanoyl)dihydrolipoyllysine. 3-Methyl-2-oxobutanoic acid + Enzyme N6-(lipoyl)lysine <=> [Dihydrolipoyllysine-residue (2-methylpropanoyl)transferase] S-(2-methylpropanoyl)dihydrolipoyllysine + CO2 (R01701, EC 1.2.4.4). Catalysed by 2-oxoisovalerate dehydrogenase E1 component subunit alpha: pdhA, CHE218_21760; 2-oxoisovalerate dehydrogenase E1 component subunit beta: CHE218_06880, CHE218_21770.
- 2-Oxobutanoate <=> 2-(alpha-Hydroxypropyl)thiamine diphosphate. 2-Oxobutanoate + Thiamin diphosphate <=> 2-(alpha-Hydroxypropyl)thiamine diphosphate + CO2 (R10996, EC 1.2.4.4). Catalysed by 2-oxoisovalerate dehydrogenase E1 component subunit alpha: pdhA, CHE218_21760; 2-oxoisovalerate dehydrogenase E1 component subunit beta: CHE218_06880, CHE218_21770.
- 2-(alpha-Hydroxypropyl)thiamine diphosphate <=> Enzyme N6-(S-propyldihydrolipoyl)lysine. 2-(alpha-Hydroxypropyl)thiamine diphosphate + Enzyme N6-(lipoyl)lysine <=> Enzyme N6-(S-propyldihydrolipoyl)lysine + Thiamin diphosphate (R10997, EC 1.2.4.4). Catalysed by 2-oxoisovalerate dehydrogenase E1 component subunit alpha: pdhA, CHE218_21760; 2-oxoisovalerate dehydrogenase E1 component subunit beta: CHE218_06880, CHE218_21770.
- (S)-3-Methyl-2-oxopentanoic acid <=> L-Isoleucine. L-Isoleucine + NAD+ + H2O <=> (S)-3-Methyl-2-oxopentanoic acid + Ammonia + NADH + H+ (R02196, EC 1.4.1.9). Catalysed by leucine dehydrogenase: CHE218_32590.
- (S)-3-Methyl-2-oxopentanoic acid <=> [Dihydrolipoyllysine-residue (2-methylpropanoyl)transferase] S-(2-methylbutanoyl)dihydrolipoyllysine. (S)-3-Methyl-2-oxopentanoic acid + Enzyme N6-(lipoyl)lysine <=> [Dihydrolipoyllysine-residue (2-methylpropanoyl)transferase] S-(2-methylbutanoyl)dihydrolipoyllysine + CO2 (R04225, EC 1.2.4.4). Catalysed by 2-oxoisovalerate dehydrogenase E1 component subunit alpha: pdhA, CHE218_21760; 2-oxoisovalerate dehydrogenase E1 component subunit beta: CHE218_06880, CHE218_21770.
- (S)-2-Methylbutanoyl-CoA <=> [Dihydrolipoyllysine-residue (2-methylpropanoyl)transferase] S-(2-methylbutanoyl)dihydrolipoyllysine. (S)-2-Methylbutanoyl-CoA + Enzyme N6-(dihydrolipoyl)lysine <=> CoA + [Dihydrolipoyllysine-residue (2-methylpropanoyl)transferase] S-(2-methylbutanoyl)dihydrolipoyllysine (R03174, EC 2.3.1.168). Catalysed by 2-oxoisovalerate dehydrogenase E2 component (dihydrolipoyl transacylase): CHE218_06870, CHE218_21780.
- alpha-D-Glucose <=> D-Fructose (R00878, EC 5.3.1.5). Catalysed by xylose isomerase: xylA (CHE218_26860).
- beta-D-Glucose <=> beta-D-Glucose 6-phosphate. ATP + beta-D-Glucose <=> ADP + beta-D-Glucose 6-phosphate (R01600, EC 2.7.1.2). Catalysed by glucokinase: CHE218_21460, CHE218_30290.
- Uracil <=> Cytosine. Cytosine + H2O <=> Uracil + Ammonia (R00974, EC 3.5.4.1). Catalysed by cytosine/creatinine deaminase: CHE218_18540.
- CDP <=> CMP. ATP + CMP <=> ADP + CDP (R00512, EC 2.7.4.25). Catalysed by CMP/dCMP kinase: cmk (CHE218_09590).
- dCTP <=> dUTP. dCTP + H2O <=> dUTP + Ammonia (R02325, EC 3.5.4.13). Catalysed by dCTP deaminase: dcd (CHE218_22780).
- Uroporphyrinogen I <=> Coproporphyrinogen I. Uroporphyrinogen I <=> Coproporphyrinogen I + 4 CO2 (R04972, EC 4.1.1.37). Catalysed by uroporphyrinogen decarboxylase: hemE.
- Heme O <=> Heme A. Heme O + H2O + 2 Acceptor <=> Heme A + 2 Reduced acceptor (R07412, EC 1.17.99.9). Catalysed by heme a synthase: CHE218_07250.
- Hydroxyproline <=> L-1-Pyrroline-3-hydroxy-5-carboxylate. Hydroxyproline + NAD+ <=> L-1-Pyrroline-3-hydroxy-5-carboxylate + NADH + H+ (R03291, EC 1.5.1.2). Catalysed by pyrroline-5-carboxylate reductase: proC.
- Hydroxyproline <=> L-1-Pyrroline-3-hydroxy-5-carboxylate. Hydroxyproline + NADP+ <=> L-1-Pyrroline-3-hydroxy-5-carboxylate + NADPH + H+ (R03293, EC 1.5.1.2). Catalysed by pyrroline-5-carboxylate reductase: proC.
- alpha-D-Ribose 1-phosphate <=> D-Ribose 5-phosphate (R01057, EC 5.4.2.2). Catalysed by phosphoglucomutase: pgm.
- UMP <=> Uracil. UMP + Diphosphate <=> Uracil + 5-Phospho-alpha-D-ribose 1-diphosphate (R00966, EC 2.4.2.9). Catalysed by uracil phosphoribosyltransferase: upp (CHE218_27570); pyrimidine operon attenuation protein / uracil phosphoribosyltransferase: pyrR (CHE218_05990).
- Thiamin diphosphate <=> Thiamin monophosphate. Thiamin diphosphate + H2O <=> Thiamin monophosphate + Orthophosphate (R00615, EC 3.6.1.-). Catalysed by ribosome biogenesis GTPase / thiamine phosphate phosphatase: rsgA.
- 2,4,6/3,5-Pentahydroxycyclohexanone <=> 3D-3,5/4-Trihydroxycyclohexane-1,2-dione. 2,4,6/3,5-Pentahydroxycyclohexanone <=> 3D-3,5/4-Trihydroxycyclohexane-1,2-dione + H2O (R02782, EC 4.2.1.44). Catalysed by inosose dehydratase: CHE218_31200.
- Links Ubiquinol and Ubiquinone. 2 Ubiquinol + Oxygen + 4 H+ <=> 2 Ubiquinone + 2 H2O + 4 H+ (R11325, EC 7.1.1.7). Catalysed by cytochrome bd ubiquinol oxidase subunit II: cydB (CHE218_29610).
- L-Homocysteine <=> L-Methionine. S-Methyl-L-methionine + L-Homocysteine <=> 2 L-Methionine (R11063, EC 2.1.1.10). Catalysed by homocysteine S-methyltransferase: mmuM (CHE218_27050).
- meso-2,6-Diaminoheptanedioate <=> UDP-N-acetylmuramoyl-L-alanyl-gamma-D-glutamyl-meso-2,6-diaminopimelate. ATP + UDP-N-acetylmuramoyl-L-alanyl-D-glutamate + meso-2,6-Diaminoheptanedioate <=> ADP + Orthophosphate + UDP-N-acetylmuramoyl-L-alanyl-gamma-D-glutamyl-meso-2,6-diaminopimelate (R02788, EC 6.3.2.13). Catalysed by UDP-N-acetylmuramoyl-L-alanyl-D-glutamate--2,6-diaminopimelate ligase: CHE218_10920.
- UDP-N-acetylmuramoyl-L-alanyl-gamma-D-glutamyl-meso-2,6-diaminopimelate <=> UDP-N-acetylmuramoyl-L-alanyl-D-glutamyl-6-carboxy-L-lysyl-D-alanyl-D-alanine. ATP + UDP-N-acetylmuramoyl-L-alanyl-gamma-D-glutamyl-meso-2,6-diaminopimelate + D-Alanyl-D-alanine <=> ADP + Orthophosphate + UDP-N-acetylmuramoyl-L-alanyl-D-glutamyl-6-carboxy-L-lysyl-D-alanyl-D-alanine (R04617, EC 6.3.2.10). Catalysed by UDP-N-acetylmuramoyl-tripeptide--D-alanyl-D-alanine ligase: CHE218_08730.
- UDP-N-acetylmuramoyl-L-alanyl-D-glutamyl-6-carboxy-L-lysyl-D-alanyl-D-alanine <=> Undecaprenyl-diphospho-N-acetylmuramoyl-L-alanyl-D-glutamyl-meso-2,6-diaminopimeloyl-D-alanyl-D-alanine. UDP-N-acetylmuramoyl-L-alanyl-D-glutamyl-6-carboxy-L-lysyl-D-alanyl-D-alanine + di-trans,poly-cis-Undecaprenyl phosphate <=> UMP + Undecaprenyl-diphospho-N-acetylmuramoyl-L-alanyl-D-glutamyl-meso-2,6-diaminopimeloyl-D-alanyl-D-alanine (R05630, EC 2.7.8.13). Catalysed by phospho-N-acetylmuramoyl-pentapeptide-transferase: mraY (CHE218_08720).
- Undecaprenyl-diphospho-N-acetylmuramoyl-L-alanyl-D-glutamyl-meso-2,6-diaminopimeloyl-D-alanyl-D-alanine <=> Undecaprenyl-diphospho-N-acetylmuramoyl-(N-acetylglucosamine)-L-alanyl-D-glutamyl-meso-2,6-diaminopimeloyl-D-alanyl-D-alanine. Undecaprenyl-diphospho-N-acetylmuramoyl-L-alanyl-D-glutamyl-meso-2,6-diaminopimeloyl-D-alanyl-D-alanine + UDP-N-acetyl-alpha-D-glucosamine <=> Undecaprenyl-diphospho-N-acetylmuramoyl-(N-acetylglucosamine)-L-alanyl-D-glutamyl-meso-2,6-diaminopimeloyl-D-alanyl-D-alanine + UDP (R05032, EC 2.4.1.227). Catalysed by UDP-N-acetylglucosamine--N-acetylmuramyl-(pentapeptide) pyrophosphoryl-undecaprenol N-acetylglucosamine transferase: murG (CHE218_08690).
- alpha,alpha'-Trehalose 6-phosphate <=> alpha,alpha-Trehalose. alpha,alpha'-Trehalose 6-phosphate + H2O <=> alpha,alpha-Trehalose + Orthophosphate (R02778, EC 3.1.3.12). Catalysed by trehalose 6-phosphate phosphatase: otsB (CHE218_02210).
- Cellobiose <=> D-Glucose. Cellobiose + H2O <=> 2 D-Glucose (R00306, EC 3.2.1.21). Catalysed by beta-glucosidase: CHE218_29070.
- Cellulose <=> Cellodextrin. Cellulose + H2O <=> Cellulose + Cellodextrin (R11307, EC 3.2.1.4). Catalysed by endoglucanase: CHE218_15590.
- Cellodextrin <=> Cellobiose. Cellodextrin + (n-2) H2O <=> (n-2) D-Glucose + Cellobiose (R02887, EC 3.2.1.21). Catalysed by beta-glucosidase: CHE218_29070.
- Cellodextrin <=> Cellobiose (R11308, EC 3.2.1.4). Catalysed by endoglucanase: CHE218_15590.
- beta-D-Glucoside <=> D-Glucose. beta-D-Glucoside + H2O <=> D-Glucose + ROH (R03527, EC 3.2.1.21). Catalysed by beta-glucosidase: CHE218_29070.
- L-Arabinose <=> L-Ribulose (R01761, EC 5.3.1.4). Catalysed by L-arabinose isomerase: araA (CHE218_26940).
- (Indol-3-yl)acetamide <=> Indole-3-acetate. (Indol-3-yl)acetamide + H2O <=> Indole-3-acetate + Ammonia (R03096, EC 3.5.1.4). Catalysed by amidase: CHE218_11260, CHE218_17020, CHE218_19080, CHE218_25730.
- Phenylacetyl-CoA <=> Phenylacetic acid. Phenylacetyl-CoA + H2O <=> Phenylacetic acid + CoA (R09840, EC 3.1.2.-). Catalysed by acyl-CoA thioesterase: CHE218_32060.
- 3-Hydroxyanthranilate <=> Cinnavalininate. 2 3-Hydroxyanthranilate + 4 Oxygen <=> Cinnavalininate + 2 Superoxide + 2 Hydrogen peroxide + 2 H+ (R02670, EC 1.11.1.21). Catalysed by catalase-peroxidase: katG.
- dGDP <=> dGTP. dGTP + Pyruvate <=> dGDP + Phosphoenolpyruvate (R01858, EC 2.7.1.40). Catalysed by pyruvate kinase: pyk.
- dCDP <=> dCMP. ATP + dCMP <=> ADP + dCDP (R01665, EC 2.7.4.25). Catalysed by CMP/dCMP kinase: cmk.
- 4-Methyl-2-oxopentanoate <=> L-Leucine. L-Leucine + H2O + NAD+ <=> 4-Methyl-2-oxopentanoate + Ammonia + NADH + H+ (R01088, EC 1.4.1.9). Catalysed by leucine dehydrogenase: CHE218_32590.
- Links Enzyme N6-(lipoyl)lysine + 4-Methyl-2-oxopentanoate and [Dihydrolipoyllysine-residue (2-methylpropanoyl)transferase] S-(3-methylbutanoyl)dihydrolipoyllysine. 4-Methyl-2-oxopentanoate + Enzyme N6-(lipoyl)lysine <=> [Dihydrolipoyllysine-residue (2-methylpropanoyl)transferase] S-(3-methylbutanoyl)dihydrolipoyllysine + CO2 (R01702, EC 1.2.4.4). Catalysed by 2-oxoisovalerate dehydrogenase E1 component subunit alpha: pdhA, CHE218_21760; 2-oxoisovalerate dehydrogenase E1 component subunit beta: CHE218_06880, CHE218_21770.
- L-Alanine <=> Pyruvate. L-Alanine + NAD+ + H2O <=> Pyruvate + Ammonia + NADH + H+ (R00396, EC 1.4.1.1). Catalysed by alanine dehydrogenase: ald (CHE218_27070).
- L-Alanine <=> D-Alanine (R00401, EC 5.1.1.1). Catalysed by alanine racemase: alr_1 (CHE218_05060), alr_2 (CHE218_14940).
- 4-Guanidinobutanamide <=> 4-Guanidinobutanoate. 4-Guanidinobutanamide + H2O <=> 4-Guanidinobutanoate + Ammonia (R03180, EC 3.5.1.4). Catalysed by amidase: CHE218_11260, CHE218_17020, CHE218_19080, CHE218_25730.
- Indole <=> L-Tryptophan. L-Serine + Indole <=> L-Tryptophan + H2O (R00674, EC 4.2.1.20). Catalysed by tryptophan synthase alpha chain: trpA.
- Pyridoxal phosphate <=> Pyridoxamine phosphate. Pyridoxamine phosphate + H2O + Oxygen <=> Pyridoxal phosphate + Ammonia + Hydrogen peroxide (R00277, EC 1.4.3.5). Catalysed by pyridoxamine 5'-phosphate oxidase: pdxH_1, pdxH_2, CHE218_25400.
- Pyridoxamine phosphate <=> Pyridoxamine. ATP + Pyridoxamine <=> ADP + Pyridoxamine phosphate (R02493, EC 2.7.1.35). Catalysed by pyridoxine kinase: pdxY.
- D-Gluconic acid <=> D-Glucono-1,5-lactone. D-Glucono-1,5-lactone + H2O <=> D-Gluconic acid (R01519, EC 3.1.1.17). Catalysed by gluconolactonase: CHE218_20400.
- 2-Dehydro-3-deoxy-D-gluconate <=> (4S)-4,6-Dihydroxy-2,5-dioxohexanoate. 2-Dehydro-3-deoxy-D-gluconate + NAD+ <=> (4S)-4,6-Dihydroxy-2,5-dioxohexanoate + NADH + H+ (R01542, EC 1.1.1.127). Catalysed by 2-dehydro-3-deoxy-D-gluconate 5-dehydrogenase: kduD (CHE218_25570).
- O-Phospho-L-serine <=> L-Cysteine. O-Phospho-L-serine + Hydrogen sulfide <=> L-Cysteine + Orthophosphate (R07274, EC 2.5.1.47). Catalysed by cysteine synthase: cysK.
- Tryptamine <=> Indole-3-acetaldehyde. Tryptamine + H2O + Oxygen <=> Indole-3-acetaldehyde + Ammonia + Hydrogen peroxide (R02173, EC 1.4.3.4). Catalysed by monoamine oxidase: CHE218_17870.
- (S)-Ureidoglycine <=> Glycine. (S)-Ureidoglycine + Glyoxylate <=> Glycine + Oxalureate (R10908, EC 2.6.1.112). Catalysed by (S)-ureidoglycine---glyoxylate transaminase: CHE218_19070.
- ADP-glucose <=> alpha-Maltose 1-phosphate. ADP-glucose + D-Glucose 1-phosphate <=> ADP + alpha-Maltose 1-phosphate (R11530, EC 2.4.1.342). Catalysed by alpha-maltose-1-phosphate synthase: glgA (CHE218_07020).
- Maltose <=> alpha-Maltose 1-phosphate. ATP + Maltose <=> ADP + alpha-Maltose 1-phosphate (R09945, EC 2.7.1.175). Catalysed by maltokinase: CHE218_01750.
- L-Ornithine <=> L-Proline. L-Ornithine <=> L-Proline + Ammonia (R00671, EC 4.3.1.12). Catalysed by ornithine cyclodeaminase: CHE218_25840.
- Naringenin <=> Naringenin 7-O-beta-D-glucoside. Naringenin 7-O-beta-D-glucoside + H2O <=> Naringenin + beta-D-Glucose (R13081, EC 3.2.1.21). Catalysed by beta-glucosidase: CHE218_29070.
- Tyramine <=> 4-Hydroxyphenylacetaldehyde. Tyramine + H2O + Oxygen <=> 4-Hydroxyphenylacetaldehyde + Ammonia + Hydrogen peroxide (R02382, EC 1.4.3.4). Catalysed by monoamine oxidase: CHE218_17870.
- (S)-4-Hydroxymandelonitrile <=> Dhurrin. Dhurrin + H2O <=> (S)-4-Hydroxymandelonitrile + beta-D-Glucose (R10035, EC 3.2.1.21). Catalysed by beta-glucosidase: CHE218_29070.
- 2-Hydroxyhepta-2,4-dienedioate <=> 2,4-Dihydroxyhept-2-enedioate. 2-Hydroxyhepta-2,4-dienedioate + H2O <=> 2,4-Dihydroxyhept-2-enedioate (R06897, EC 4.2.1.-). Catalysed by 2-oxo-hept-3-ene-1,7-dioate hydratase: hpaH (CHE218_13580).
- 2-Oxohept-3-enedioate <=> 2,4-Dihydroxyhept-2-enedioate. 2-Oxohept-3-enedioate + H2O <=> 2,4-Dihydroxyhept-2-enedioate (R04132, EC 4.2.1.-). Catalysed by 2-oxo-hept-3-ene-1,7-dioate hydratase: hpaH.
- Dopamine <=> 3,4-Dihydroxyphenylacetaldehyde. Dopamine + H2O + Oxygen <=> 3,4-Dihydroxyphenylacetaldehyde + Ammonia + Hydrogen peroxide (R04300, EC 1.4.3.4). Catalysed by monoamine oxidase: CHE218_17870.
- 3-Methoxytyramine <=> 3-Methoxy-4-hydroxyphenylacetaldehyde. 3-Methoxytyramine + H2O + Oxygen <=> 3-Methoxy-4-hydroxyphenylacetaldehyde + Hydrogen peroxide + Ammonia (R04890, EC 1.4.3.4). Catalysed by monoamine oxidase: CHE218_17870.
- 5-Oxoproline <=> L-Glutamate. ATP + 5-Oxoproline + 2 H2O <=> ADP + Orthophosphate + L-Glutamate (R00251, EC 3.5.2.9). Catalysed by 5-oxoprolinase (ATP-hydrolysing) subunit A: CHE218_16380.
- Glycerone <=> Glycerone phosphate. Phosphoenolpyruvate + Glycerone <=> Pyruvate + Glycerone phosphate (R01012, EC 2.7.1.121). Catalysed by phosphoenolpyruvate---glycerone phosphotransferase subunit DhaK: dhaK (CHE218_10960); phosphoenolpyruvate---glycerone phosphotransferase subunit DhaL: dhaL (CHE218_10970).
- Agmatine <=> N-Carbamoylputrescine. Agmatine + H2O <=> N-Carbamoylputrescine + Ammonia (R01416, EC 3.5.3.12). Catalysed by agmatine deiminase: CHE218_17040.
- Putrescine <=> 4-Aminobutyraldehyde. Putrescine + Oxygen + H2O <=> 4-Aminobutyraldehyde + Ammonia + Hydrogen peroxide (R01151, EC 1.4.3.10). Catalysed by putrescine oxidase: CHE218_29110.
- Putrescine <=> N-Acetylputrescine. Acetyl-CoA + Putrescine <=> CoA + N-Acetylputrescine (R01154, EC 2.3.1.57). Catalysed by diamine N-acetyltransferase: CHE218_13710.
- L-Noradrenaline <=> 3,4-Dihydroxymandelaldehyde. L-Noradrenaline + H2O + Oxygen <=> 3,4-Dihydroxymandelaldehyde + Ammonia + Hydrogen peroxide (R02532, EC 1.4.3.4). Catalysed by monoamine oxidase: CHE218_17870.
- 3,4-Dihydroxymandelaldehyde <=> L-Adrenaline. L-Adrenaline + H2O + Oxygen <=> 3,4-Dihydroxymandelaldehyde + Methylamine + Hydrogen peroxide (R02919, EC 1.4.3.4). Catalysed by monoamine oxidase: CHE218_17870.
- L-Metanephrine <=> 3-Methoxy-4-hydroxyphenylglycolaldehyde. L-Metanephrine + H2O + Oxygen <=> 3-Methoxy-4-hydroxyphenylglycolaldehyde + Hydrogen peroxide + Methylamine (R04894, EC 1.4.3.4). Catalysed by monoamine oxidase: CHE218_17870.
- L-Normetanephrine <=> 3-Methoxy-4-hydroxyphenylglycolaldehyde. L-Normetanephrine + H2O + Oxygen <=> 3-Methoxy-4-hydroxyphenylglycolaldehyde + Ammonia + Hydrogen peroxide (R04893, EC 1.4.3.4). Catalysed by monoamine oxidase: CHE218_17870.
- Creatinine <=> Creatine. Creatinine + H2O <=> Creatine (R01884, EC 3.5.2.10). Catalysed by creatinine amidohydrolase: CHE218_18590.
- Creatinine <=> N-Methylhydantoin. Creatinine + H2O <=> N-Methylhydantoin + Ammonia (R02922, EC 3.5.4.21). Catalysed by cytosine/creatinine deaminase: CHE218_18540.
- L-Glutamate 5-semialdehyde <=> L-Glutamate. L-Glutamate 5-semialdehyde + NAD+ + H2O <=> L-Glutamate + NADH + H+ (R00245, EC 1.2.1.88). Catalysed by RHH-type transcriptional regulator, proline utilization regulon repressor / proline dehydrogenase / delta 1-pyrroline-5-carboxylate dehydrogenase: CHE218_24340, CHE218_28440.
- D-Galactose <=> D-Tagatose (R13545, EC 5.3.1.4). Catalysed by L-arabinose isomerase: araA.
- sn-Glycerol 3-phosphate <=> Glycerol. ATP + Glycerol <=> ADP + sn-Glycerol 3-phosphate (R00847, EC 2.7.1.30). Catalysed by glycerol kinase: glpK (CHE218_11020).
- N-Acetyl-D-glucosamine 6-phosphate <=> D-Glucosamine 6-phosphate. N-Acetyl-D-glucosamine 6-phosphate + H2O <=> D-Glucosamine 6-phosphate + Acetate (R02059, EC 3.5.1.25). Catalysed by N-acetylglucosamine-6-phosphate deacetylase: nagA (CHE218_21440).
- CDP-diacylglycerol <=> Phosphatidylglycerophosphate. CDP-diacylglycerol + sn-Glycerol 3-phosphate <=> CMP + Phosphatidylglycerophosphate (R01801, EC 2.7.8.5). Catalysed by CDP-diacylglycerol---glycerol-3-phosphate 3-phosphatidyltransferase: pgsA (CHE218_10140).
- Cardiolipin <=> Phosphatidylglycerol. 2 Phosphatidylglycerol <=> Cardiolipin + Glycerol (R07390, EC 2.7.8.-). Catalysed by cardiolipin synthase A/B: cls (CHE218_17210).
- D-Glucose 6-phosphate <=> D-Glucose. ATP + D-Glucose <=> ADP + D-Glucose 6-phosphate (R00299, EC 2.7.1.2). Catalysed by glucokinase: CHE218_21460, CHE218_30290.
- D-Glucose 6-phosphate <=> 1D-myo-Inositol 3-phosphate (R07324, EC 5.5.1.4). Catalysed by myo-inositol-1-phosphate synthase: CHE218_24960.
- Cys-Gly <=> Glycine + L-Cysteine. Cys-Gly + H2O <=> L-Cysteine + Glycine (R00899, EC 3.4.11.2). Catalysed by aminopeptidase N: pepN (CHE218_03500).
- R-S-Cysteinylglycine <=> S-Substituted L-cysteine. R-S-Cysteinylglycine + H2O <=> S-Substituted L-cysteine + Glycine (R04951, EC 3.4.11.2). Catalysed by aminopeptidase N: pepN.
- Peptide <=> L-Proline. Peptide + H2O <=> L-Proline + Peptide (R00135, EC 3.4.11.5). Catalysed by proline iminopeptidase: pip (CHE218_08460).
- ITP <=> IMP. ITP + H2O <=> IMP + Diphosphate (R00720, EC 3.6.1.66). Catalysed by XTP/dITP diphosphohydrolase: rdgB.
- ITP <=> IDP. ATP + IDP <=> ADP + ITP (R00722, EC 2.7.4.6). Catalysed by nucleoside-diphosphate kinase: ndk.
- 5-Methylcytosine <=> Thymine. 5-Methylcytosine + H2O <=> Thymine + Ammonia (R01411, EC 3.5.4.1). Catalysed by cytosine/creatinine deaminase: CHE218_18540.
- D-Xylose <=> D-Xylulose (R01432, EC 5.3.1.5). Catalysed by xylose isomerase: xylA.
- Pyridoxal <=> Pyridoxamine. Pyridoxamine + H2O + Oxygen <=> Pyridoxal + Ammonia + Hydrogen peroxide (R01710, EC 1.4.3.5). Catalysed by pyridoxamine 5'-phosphate oxidase: pdxH_1, pdxH_2, CHE218_25400.
- Pyridoxal <=> Pyridoxine. Pyridoxine + Oxygen <=> Pyridoxal + Hydrogen peroxide (R01711, EC 1.4.3.5). Catalysed by pyridoxamine 5'-phosphate oxidase: pdxH_1, pdxH_2, CHE218_25400.
- N-Methylhistamine <=> Methylimidazole acetaldehyde. N-Methylhistamine + H2O + Oxygen <=> Methylimidazole acetaldehyde + Ammonia + Hydrogen peroxide (R04674, EC 1.4.3.4). Catalysed by monoamine oxidase: CHE218_17870.
- Nicotinamide D-ribonucleotide <=> NAD+. ATP + Nicotinamide D-ribonucleotide <=> Diphosphate + NAD+ (R00137, EC 2.7.7.18). Catalysed by nicotinate-nucleotide adenylyltransferase: nadD.
- L-Rhamnose <=> L-Rhamnulose (R02437, EC 5.3.1.14). Catalysed by L-rhamnose isomerase / sugar isomerase: rhaI (CHE218_24680).
- 2-Deoxy-D-ribose 5-phosphate <=> D-Glyceraldehyde 3-phosphate. 2-Deoxy-D-ribose 5-phosphate <=> D-Glyceraldehyde 3-phosphate + Acetaldehyde (R01066, EC 4.1.2.4). Catalysed by deoxyribose-phosphate aldolase: deoC (CHE218_30990).
- 3-Oxoacyl-[acyl-carrier protein] <=> (3R)-3-Hydroxyacyl-[acyl-carrier protein]. (3R)-3-Hydroxyacyl-[acyl-carrier protein] + NADP+ <=> 3-Oxoacyl-[acyl-carrier protein] + NADPH + H+ (R02767, EC 1.1.1.100). Catalysed by 3-oxoacyl-[acyl-carrier protein] reductase: CHE218_07070, CHE218_22710, CHE218_23770.
- UDP-N-acetylmuramoyl-L-alanine <=> UDP-N-acetylmuramoyl-L-alanyl-D-glutamate. ATP + UDP-N-acetylmuramoyl-L-alanine + D-Glutamate <=> ADP + Orthophosphate + UDP-N-acetylmuramoyl-L-alanyl-D-glutamate (R02783, EC 6.3.2.9). Catalysed by UDP-N-acetylmuramoylalanine--D-glutamate ligase: murD (CHE218_08710).
- UDP-N-acetylmuramoyl-L-alanyl-gamma-D-glutamyl-L-lysine <=> UDPMurNAc(oyl-L-Ala-D-gamma-Glu-L-Lys-D-Ala-D-Ala). ATP + UDP-N-acetylmuramoyl-L-alanyl-gamma-D-glutamyl-L-lysine + D-Alanyl-D-alanine <=> ADP + Orthophosphate + UDPMurNAc(oyl-L-Ala-D-gamma-Glu-L-Lys-D-Ala-D-Ala) (R04573, EC 6.3.2.10). Catalysed by UDP-N-acetylmuramoyl-tripeptide--D-alanyl-D-alanine ligase: CHE218_08730.
- UDPMurNAc(oyl-L-Ala-D-gamma-Glu-L-Lys-D-Ala-D-Ala) <=> MurAc(oyl-L-Ala-D-gamma-Glu-L-Lys-D-Ala-D-Ala)-diphospho-undecaprenol. UDPMurNAc(oyl-L-Ala-D-gamma-Glu-L-Lys-D-Ala-D-Ala) + di-trans,poly-cis-Undecaprenyl phosphate <=> UMP + MurAc(oyl-L-Ala-D-gamma-Glu-L-Lys-D-Ala-D-Ala)-diphospho-undecaprenol (R05629, EC 2.7.8.13). Catalysed by phospho-N-acetylmuramoyl-pentapeptide-transferase: mraY.
- MurAc(oyl-L-Ala-D-gamma-Glu-L-Lys-D-Ala-D-Ala)-diphospho-undecaprenol <=> Undecaprenyl-diphospho-N-acetylmuramoyl-(N-acetylglucosamine)-L-alanyl-gamma-D-glutamyl-L-lysyl-D-alanyl-D-alanine. MurAc(oyl-L-Ala-D-gamma-Glu-L-Lys-D-Ala-D-Ala)-diphospho-undecaprenol + UDP-N-acetyl-alpha-D-glucosamine <=> Undecaprenyl-diphospho-N-acetylmuramoyl-(N-acetylglucosamine)-L-alanyl-gamma-D-glutamyl-L-lysyl-D-alanyl-D-alanine + UDP (R05662, EC 2.4.1.227). Catalysed by UDP-N-acetylglucosamine--N-acetylmuramyl-(pentapeptide) pyrophosphoryl-undecaprenol N-acetylglucosamine transferase: murG.
- XTP <=> Xanthosine 5'-phosphate. XTP + H2O <=> Xanthosine 5'-phosphate + Diphosphate (R02720, EC 3.6.1.66). Catalysed by XTP/dITP diphosphohydrolase: rdgB.
- 5-Hydroxyindoleacetaldehyde <=> Serotonin. Serotonin + H2O + Oxygen <=> 5-Hydroxyindoleacetaldehyde + Ammonia + Hydrogen peroxide (R02908, EC 1.4.3.4). Catalysed by monoamine oxidase: CHE218_17870.
- Pantetheine <=> Pantetheine 4'-phosphate. ATP + Pantetheine <=> ADP + Pantetheine 4'-phosphate (R02971, EC 2.7.1.33). Catalysed by type I pantothenate kinase: coaA.
- UDP-N-acetylmuramoyl-L-alanine <=> UDP-N-acetylmuramate. ATP + UDP-N-acetylmuramate + L-Alanine <=> ADP + Orthophosphate + UDP-N-acetylmuramoyl-L-alanine (R03193, EC 6.3.2.8). Catalysed by UDP-N-acetylmuramate--alanine ligase: murC (CHE218_08680).
- 2-Carboxy-2,5-dihydro-5-oxofuran-2-acetate <=> 3-Carboxy-cis,cis-muconate (R03307, EC 5.5.1.2). Catalysed by 3-carboxy-cis,cis-muconate cycloisomerase: pcaB (CHE218_22210).
- 3-Carboxy-cis,cis-muconate <=> 3,4-Dihydroxybenzoate. 3,4-Dihydroxybenzoate + Oxygen <=> 3-Carboxy-cis,cis-muconate (R01631, EC 1.13.11.3). Catalysed by protocatechuate 3,4-dioxygenase, alpha subunit: pcaG (CHE218_22200); protocatechuate 3,4-dioxygenase, beta subunit: pcaH (CHE218_22190).
- 2-Carboxy-2,5-dihydro-5-oxofuran-2-acetate <=> 2-Oxo-2,3-dihydrofuran-5-acetate. 2-Carboxy-2,5-dihydro-5-oxofuran-2-acetate <=> 2-Oxo-2,3-dihydrofuran-5-acetate + CO2 (R03470, EC 4.1.1.44). Catalysed by 4-carboxymuconolactone decarboxylase: pcaC (CHE218_22230).
- Carbamate <=> Carbamoyl phosphate. ATP + Carbamate <=> ADP + Carbamoyl phosphate (R01395, EC 6.3.5.5). Catalysed by carbamoyl-phosphate synthase large subunit: carB; carbamoyl-phosphate synthase small subunit: carA.
- D-Allose 6-phosphate <=> D-Allulose 6-phosphate (R09030, EC 5.3.1.6). Catalysed by ribose 5-phosphate isomerase B: CHE218_03520.
- Aminoacetone <=> Methylglyoxal. Aminoacetone + H2O + Oxygen <=> Methylglyoxal + Ammonia + Hydrogen peroxide (R02529, EC 1.4.3.4). Catalysed by monoamine oxidase: CHE218_17870.
- Glutaminyl-tRNA <=> L-Glutamyl-tRNA(Gln). Glutaminyl-tRNA + L-Glutamate + Orthophosphate + ADP <=> L-Glutamyl-tRNA(Gln) + L-Glutamine + ATP + H2O (R03905, EC 6.3.5.7). Catalysed by aspartyl-tRNA(Asn)/glutamyl-tRNA(Gln) amidotransferase subunit A: gatA (CHE218_03220); aspartyl-tRNA(Asn)/glutamyl-tRNA(Gln) amidotransferase subunit B: gatB (CHE218_03230); aspartyl-tRNA(Asn)/glutamyl-tRNA(Gln) amidotransferase subunit C: gatC (CHE218_03210).
- Phenylpropanoate <=> cis-3-(Carboxy-ethyl)-3,5-cyclo-hexadiene-1,2-diol. Phenylpropanoate + Oxygen + NADH + H+ <=> cis-3-(Carboxy-ethyl)-3,5-cyclo-hexadiene-1,2-diol + NAD+ (R06782, EC 1.14.12.19). Catalysed by 3-phenylpropionate/trans-cinnamate dioxygenase ferredoxin component: CHE218_07220.
- 5-Hydroxykynurenamine <=> 4,6-Dihydroxyquinoline. 5-Hydroxykynurenamine + H2O + Oxygen <=> 4,6-Dihydroxyquinoline + Ammonia + Hydrogen peroxide + H2O (R04908, EC 1.4.3.4). Catalysed by monoamine oxidase: CHE218_17870.
- L-Selenomethionine <=> Selenomethionyl-tRNA(Met). ATP + L-Selenomethionine + tRNA(Met) <=> AMP + Diphosphate + Selenomethionyl-tRNA(Met) (R04773, EC 6.1.1.10). Catalysed by methionyl-tRNA synthetase: metG (CHE218_33470).
- (R)-Lipoate <=> Lipoyl-AMP. ATP + (R)-Lipoate <=> Diphosphate + Lipoyl-AMP (R07770, EC 6.3.1.20). Catalysed by lipoate---protein ligase: CHE218_25210.
- scyllo-Inositol <=> 2,4,6/3,5-Pentahydroxycyclohexanone. scyllo-Inositol + NADP+ <=> 2,4,6/3,5-Pentahydroxycyclohexanone + NADPH + H+ (R09954, EC 1.1.1.-). Catalysed by scyllo-inositol 2-dehydrogenase (NADP+): iolU (CHE218_17430).
- Linamarin <=> Acetone cyanohydrin. Linamarin + H2O <=> Acetone cyanohydrin + beta-D-Glucose (R10040, EC 3.2.1.21). Catalysed by beta-glucosidase: CHE218_29070.
- (R)-Lipoate <=> Enzyme N6-(lipoyl)lysine. ATP + (R)-Lipoate + [Lipoyl-carrier protein]-L-lysine <=> Protein N6-(lipoyl)lysine + AMP + Diphosphate (R11143, EC 6.3.1.20). Catalysed by lipoate---protein ligase: CHE218_25210.
- (R)-Lipoate <=> Lipoylprotein. ATP + (R)-Lipoate + Glycine cleavage system H <=> Lipoylprotein + AMP + Diphosphate (R12433, EC 6.3.1.20). Catalysed by lipoate---protein ligase: CHE218_25210.
- Dihydrolipoate <=> Dihydrolipoyl-AMP. ATP + Dihydrolipoate <=> Dihydrolipoyl-AMP + Diphosphate (R12434). Catalysed by lipoate---protein ligase: CHE218_25210.
- Daidzin <=> Daidzein. Daidzin + H2O <=> Daidzein + beta-D-Glucose (R13051, EC 3.2.1.21). Catalysed by beta-glucosidase: CHE218_29070.
- Acyl-[acyl-carrier protein] + Malonyl-[acyl-carrier protein] <=> 3-Oxoacyl-[acyl-carrier protein] + CO2 + Acyl-carrier protein (R02768, EC 2.3.1.179). Catalysed by 3-oxoacyl-[acyl-carrier-protein] synthase II: CHE218_04720.

Other genes on the map:
- atpB (CHE218_11180): F-type H+-transporting ATPase subunit a [K02108]
- atpA (CHE218_11140): F-type H+/Na+-transporting ATPase subunit alpha [K02111; EC 7.1.2.2, 7.2.2.1]
- atpD (CHE218_11120): F-type H+/Na+-transporting ATPase subunit beta [K02112; EC 7.1.2.2, 7.2.2.1]
- CHE218_11130: F0F1 ATP synthase subunit gamma [K02115]
- ctaD (CHE218_08500): cytochrome c oxidase subunit I [K02274; EC 7.1.1.9]
- coxB (CHE218_08510): cytochrome c oxidase subunit II [K02275; EC 7.1.1.9]
- CHE218_08410: heme-copper oxidase subunit III [K02276; EC 7.1.1.9]
- CHE218_08740: cell division protein FtsI (penicillin-binding protein 3) [K03587; EC 3.4.16.4]
- CHE218_20480: penicillin-binding protein A [K05364]
- CHE218_00570: serine-type D-Ala-D-Ala carboxypeptidase (penicillin-binding protein 5/6) [K07258; EC 3.4.16.4]
- CHE218_23800: serine-type D-Ala-D-Ala carboxypeptidase (penicillin-binding protein 5/6) [K07258; EC 3.4.16.4]
- CHE218_08150: zinc D-Ala-D-Ala carboxypeptidase [K07260; EC 3.4.17.14]
- CHE218_17750: zinc D-Ala-D-Ala carboxypeptidase [K07260; EC 3.4.17.14]

Modules complete in this genome:
- Valine/isoleucine biosynthesis, pyruvate => valine / 2-oxobutanoate => isoleucine (M00019)
- Cysteine biosynthesis, serine => cysteine (M00021)
- Shikimate pathway, phosphoenolpyruvate + erythrose-4P => chorismate (M00022)
- Histidine biosynthesis, PRPP => histidine (M00026)
- Ornithine biosynthesis, glutamate => ornithine (M00028)
- De novo purine biosynthesis, PRPP + glutamine => IMP (M00048)
- Adenine ribonucleotide biosynthesis, IMP => ADP,ATP (M00049)
- Deoxyribonucleotide biosynthesis, ADP/GDP/CDP/UDP => dATP/dGTP/dCTP/dUTP (M00053)
- beta-Oxidation, acyl-CoA synthesis (M00086)
- Formaldehyde assimilation, ribulose monophosphate pathway (M00345)
- Histidine degradation, histidine => N-formiminoglutamate => glutamate (M00045)
- Succinate dehydrogenase, prokaryotes (M00149)
- Citrate cycle, first carbon oxidation, oxaloacetate => 2-oxoglutarate (M00010)
- Citrate cycle, second carbon oxidation, 2-oxoglutarate => oxaloacetate (M00011)
- Glycolysis, core module involving three-carbon compounds (M00002)
- Gluconeogenesis, oxaloacetate => fructose-6P (M00003)
- Pentose phosphate pathway, oxidative phase, glucose-6P => ribulose-5P (M00006)
- Glycolysis (Embden-Meyerhof pathway), glucose => pyruvate (M00001)
- Pentose phosphate pathway, non-oxidative phase, fructose-6P => ribose-5P (M00007)
- Citrate cycle (TCA cycle, Krebs cycle) (M00009)
- Proline biosynthesis, glutamate => proline (M00015)
- Lysine biosynthesis, succinyl-DAP pathway, aspartate => lysine (M00016)
- Coenzyme A biosynthesis, pantothenate => CoA (M00120)
- C5 isoprenoid biosynthesis, non-mevalonate pathway (M00096)
- Cytochrome c oxidase, prokaryotes (M00155)
- UDP-Glc biosynthesis, Glc => UDP-Glc (M00549)
- Glycine cleavage system (M00621)
- Galactose degradation, Leloir pathway, galactose => alpha-D-glucose-1P (M00632)
- UDP-Gal biosynthesis, Gal => UDP-Gal (M00554)
- Isoleucine biosynthesis, threonine => 2-oxobutanoate => isoleucine (M00570)
- F-type ATPase, prokaryotes and chloroplasts (M00157)
- Phosphate acetyltransferase-acetate kinase pathway, acetyl-CoA => acetate (M00579)
- Leucine biosynthesis, 2-oxoisovalerate => 2-oxoisocaproate (M00432)
- Pyruvate oxidation, pyruvate => acetyl-CoA (M00307)
- Arginine biosynthesis, ornithine => arginine (M00844)
- dTDP-L-Rha biosynthesis, Glc-1P => dTDP-L-Rha (M00793)
- Lipoic acid biosynthesis, plants and bacteria, octanoyl-ACP => dihydrolipoyl-E2/H (M00881)
- Pyrimidine deoxyribonucleotide biosynthesis, UDP => dTTP (M00938)
- Proline degradation, proline => glutamate (M00970)
- UDP-GlcNAc biosynthesis, prokaryotes, Fru-6P => UDP-GlcNAc (M00909)
- Pyridoxal phosphate biosynthesis, R5P + glyceraldehyde-3P + glutamine => pyridoxal-P (M00916)
- Thiamine salvage pathway, HMP/HET => TMP (M00899)
- UDP-MurNAc biosynthesis, Fru-6P => UDP-MurNAc (M00995)
- Ornithine-ammonia cycle (M00978)
- UDP-Galf biosynthesis, UDP-Glc => UDP-Galf (M01004)
- Methylcitrate cycle (M00982)
